1610491.6 (emmamglass/ProbioticsAndWomensHealth): Tryptophan metabolism
Organism: Lampropedia cohaerens
6 reactions and 10 genes.
The model file names no subsystems; reactions are grouped by the subsystem or pathway that their identifiers have in BiGG, VMH, KEGG or MetaCyc, so a group may be only a fragment of its pathway.
Gene identifiers with a prefix, such as rsa:RSal33209_0845, appear to be sequence matches in KEGG and can belong to other species.

1. Hydorogen-peroxide:hydrogen-peroxide oxidoreductase (rxn11962_c), EC 1.11.1.21, 1.11.1.6
   2 3-Hydroxyanthranilate + 4 O2 → 2 O2- + Cinnavalininate + 2 H2O2 + 2 H+  (cytosol)
   Genes: rsa:RSal33209_0845 or tbv:H9L17_14180

2. 2-Oxoadipate Dehydrogenase Complex (rxn33618_c), EC 1.2.4.2, 1.8.1.4, 2.3.1.61
   2-Oxoadipate + NAD + CoA ⇌ Glutaryl-CoA + NADH + CO2  (cytosol)
   Genes: ack:C380_10905

3. 5-Hydroxyindoleacetaldehyde:NAD+ oxidoreductase (rxn33432_c), EC 1.2.1.3
   5-Hydroxyindoleacetaldehyde + H2O + NAD ⇌ 5-Hydroxyindoleacetate + NADH + 2 H+  (cytosol)
   Genes: cnc:CNE_BB1p05400

4. Indole-3-acetaldehyde:NAD+ oxidoreductase (rxn31901_c), EC 1.2.1.3
   Indoleacetaldehyde + H2O + NAD ⇌ Indoleacetate + NADH + 2 H+  (cytosol)
   Genes: cnc:CNE_BB1p05400

5. Indole Acetamide Hydrolase (rxn38702_c), EC 3.5.1.4
   Indole-3-acetamide + H2O → NH3 + Indoleacetate  (cytosol)
   Genes: lagg:B0E33_10030 or hfr:G5S34_24655 or vei:Veis_0353 or yin:CH53_3717 or mvq:MYVA_1393

6. 2-Aminomuconate Aminohydrolase (rxn02743_c), EC 3.5.99.5
   o-Aminomuconate + H2O → 4-Oxalocrotonate + NH3  (cytosol)
   Genes: sufl:FIL70_14010

Genes: rsa:RSal33209_0845, tbv:H9L17_14180, ack:C380_10905, cnc:CNE_BB1p05400, lagg:B0E33_10030, hfr:G5S34_24655, vei:Veis_0353, yin:CH53_3717, mvq:MYVA_1393, sufl:FIL70_14010